One subsystem of minNW_allOutput (diCenzo-GC/Tn-Core), a genome-scale metabolic model of an organism or community that the file does not name: 8 reactions and 8 genes.
The model file names no subsystems; reactions are grouped by the subsystem or pathway that their identifiers have in BiGG, VMH, KEGG or MetaCyc, so a group may be only a fragment of its pathway.

1. D-erythrose 4-phosphate:NAD+ oxidoreductase, EC 1.2.1.72
   H2O + NAD + D-Erythrose4-phosphate => 2 H+ + NADH + 4-Phosphoerythronate  (cytosol)
   Genes: smc03979
   Note: PROTEIN_ASSOCIATION:gap;KEGG_RID:R01825;PROTEIN_CLASS:1.2.1.72

2. 4-phospho-D-erythronate:NAD+ 2-oxidoreductase, EC 1.1.1.290
   NAD + 4-Phosphoerythronate <=> H+ + NADH + 2-Oxo-3-hydroxy-4-phosphobutanoate  (cytosol)
   Genes: sma2137
   Note: PROTEIN_ASSOCIATION:Sma2137

3. O-Phospho-4-hydroxy-L-threonine:2-oxoglutarate aminotransferase, EC 2.6.1.52
   2-Oxoglutarate + 4-(Phosphonooxy)-threonine <=> L-Glutamate + 2-Oxo-3-hydroxy-4-phosphobutanoate  (cytosol)
   Genes: smc00640
   Note: PROTEIN_ASSOCIATION:serC;KEGG_RID:R05085;PROTEIN_CLASS:2.6.1.52

4. NAD-dependent threonine 4-phosphate dehydrogenase, EC 1.1.1.262
   NAD + 4-(Phosphonooxy)-threonine <=> H+ + NADH + 2-Amino-3-oxo-4-phosphonooxybutyrate  (cytosol)
   Genes: smb20772 or smb20146 or smc00580
   Note: PROTEIN_ASSOCIATION:(pdxA or pdxA2 or pdxA);KEGG_RID:R05681;PROTEIN_CLASS:1.1.1.262

5. rxn05116
   H+ + 2-Amino-3-oxo-4-phosphonooxybutyrate => CO2 + 3-Amino-2-oxopropyl phosphate  (cytosol)
   Genes: none (spontaneous)
   Note: PROTEIN_ASSOCIATION:Spontaneous;KEGG_RID:R07406

6. pyridoxine 5'-phosphate synthase, EC 2.6.99.2
   1-deoxy-D-xylulose5-phosphate + 3-Amino-2-oxopropyl phosphate => 2 H+ + 2 H2O + Phosphate + Pyridoxine phosphate  (cytosol)
   Genes: smc01407
   Note: PROTEIN_ASSOCIATION:pdxJ;KEGG_RID:R05838;PROTEIN_CLASS:2.6.99.2

7. Pyridoxine 5-phosphate:oxygen oxidoreductase (deaminating), EC 1.4.3.5
   O2 + Pyridoxine phosphate => Pyridoxal phosphate + H2O2  (cytosol)
   Genes: smc00069
   Note: PROTEIN_ASSOCIATION:pdxH;KEGG_RID:R00278;PROTEIN_CLASS:1.4.3.5

8. rxn05144
   Glyceraldehyde3-phosphate + L-Glutamine + D-Ribulose5-phosphate => 2 H+ + 3 H2O + Phosphate + Pyridoxal phosphate + L-Glutamate  (cytosol)
   Genes: smc01407
   Note: PROTEIN_ASSOCIATION:PdxJ

Genes: smc03979, smc00069, smc00640, smc01407, smb20772, smb20146, smc00580, sma2137

Subsystem: Vitamin B6 metabolism